ethylene biosynthesis III (microbes) in Roseibium suaedae
Subsystem of Roseibium_suaedae (AuReMe/HoloInteract), a genome-scale metabolic model of Roseibium suaedae. It holds 3 reactions and 1 gene.

reaction | equation | compartment | EC | gene rule | PMID
RXN-12540: Fenton reaction | hydrogen peroxide + Fe2+ => hydroxyl radical + OH- + Fe3+ | cytosol | - | - | -
RXN-12541 | 2 dioxygen + 2 Fe2+ => 2 superoxide + 2 Fe3+ | cytosol | - | - | -
SUPEROX-DISMUT-RXN: superoxide dismutase | 2 superoxide + 2 H+ => hydrogen peroxide + dioxygen | cytosol | - | BUA94_RS05255 | -